seed:Acetyl-CoA fermentation to Butyrate/AcetylCoA to CrotonoylCoA in Pseudomonas putida KT2440
Subsystem of Pseudomonas putida KT2440 (brsynth/rptools), a genome-scale metabolic model of Pseudomonas putida KT2440. It holds 4 reactions and 6 genes.

1. R2460D271, EC 4.2.1.150, 4.2.1.17, 4.2.1.55
   H2O + (2E)-butenoyl-CoA <=> (3S)-hydroxybutanoyl-CoA  (cytoplasm)
   Genes: FADB_PSEPK or Q88KS2_PSEPK
   Rhea 26558, 26559; KEGG R03026; MetaNetX MNXR97883

2. RDE884053, EC 1.1.1.35
   (3S)-hydroxybutanoyl-CoA + NAD(+) => H(+) + NADH + acetoacetyl-CoA  (cytoplasm)
   Genes: FADB_PSEPK or Q88KS5_PSEPK
   Rhea 30799, 30800; KEGG R01975; MetaNetX MNXR100541

3. R43732CB3_1, EC 2.3.1.9
   CoA + acetoacetyl-CoA => 2 acetyl-CoA  (cytoplasm)
   Genes: FADA_PSEPK or Q88KS4_PSEPK
   Rhea 21036, 21037; KEGG R00238; MetaNetX MNXR95194

4. R43732CB3_2, EC 2.3.1.9
   CoA + acetoacetyl-CoA <=> 2 acetyl-CoA  (cytoplasm)
   Genes: Q88L84_PSEPK
   Rhea 21036, 21037; KEGG R00238; MetaNetX MNXR95194